Folate biosynthesis in Bacillus amyloliquefaciens Y2
Subsystem of Path2Models BMID000000142839, a genome-scale metabolic model of Bacillus amyloliquefaciens Y2. It holds 26 reactions and 18 genes.
The model assigns no subsystems; reactions are grouped by the KEGG pathway of their KEGG reaction, so a group may be only a fragment of its pathway. Arrows are two-way because the pipeline did not curate directions.

reaction | equation | compartment | EC | gene rule | PMID
dihydrofolate:NAD+ oxidoreductase | H(+) + NADH(2-) + folate <-> dihydrofolate(2-) + NAD(+) | intracellular | 1.5.1.3 | MUS_2051 or MUS_2357 | -
5,6,7,8-tetrahydrofolate:NAD+ oxidoreductase | H(+) + NADH(2-) + dihydrofolate(2-) <-> (6S)-5,6,7,8-tetrahydrofolate + NAD(+) | intracellular | 1.5.1.3 | MUS_2051 or MUS_2357 | -
5,6,7,8-tetrahydrofolate:NAD+ oxidoreductase | 2 H(+) + 2 NADH(2-) + folate <-> (6S)-5,6,7,8-tetrahydrofolate + 2 NAD(+) | intracellular | 1.5.1.3 | MUS_2051 or MUS_2357 | -
5,6,7,8-tetrahydrofolate:NADP+ oxidoreductase | H(+) + dihydrofolate(2-) + NADPH <-> NADP(+) + (6S)-5,6,7,8-tetrahydrofolate | intracellular | 1.5.1.3 | MUS_2051 or MUS_2357 | -
dihydrofolate:NADP+ oxidoreductase | H(+) + NADPH + folate <-> dihydrofolate(2-) + NADP(+) | intracellular | 1.5.1.3 | MUS_2051 or MUS_2357 | -
7,8-dihydropteroate:L-glutamate ligase (ADP-forming) | H(+) + dihydrofolate(2-) + ADP + phosphate <-> ATP + L-glutamate + 7,8-dihydropteroate | intracellular | 6.3.2.12, 6.3.2.17 | MUS_3069 | -
2-amino-4-hydroxy-6-hydroxymethyl-7,8-dihydropteridine-diphosphate:4-aminobenzoate 2-amino-4-hydroxydihydropteridine-6-methenyltransferase | 2-Amino-4-hydroxy-6-hydroxymethyl-7,8-dihydropteridine diphosphate + 4-aminobenzoate <-> diphosphate(3-) + 7,8-dihydropteroate | intracellular | 2.5.1.15 | MUS_0085 | -
2-amino-4-hydroxy-6-hydroxymethyl-7,8-dihydropteridine:4-aminobenzoate 2-amino-4-hydroxydihydropteridine-6-methenyltransferase | H2O + 7,8-dihydropteroate <-> 4-aminobenzoate + 2-amino-6-(hydroxymethyl)-7,8-dihydropteridin-4-ol | intracellular | 2.5.1.15 | MUS_0085 | -
ATP:2-amino-4-hydroxy-6-hydroxymethyl-7,8-dihydropteridine 6'-pyrophosphotransferase | H(+) + 2-Amino-4-hydroxy-6-hydroxymethyl-7,8-dihydropteridine diphosphate + AMP <-> ATP + 2-amino-6-(hydroxymethyl)-7,8-dihydropteridin-4-ol | intracellular | 2.7.6.3 | MUS_0087 | -
2-amino-4-hydroxy-6-(D-erythro-1,2,3-trihydroxypropyl)-7,8-dihydropteridine glycolaldehyde-lyase | 7,8-dihydroneopterin <-> glycolaldehyde + 2-amino-6-(hydroxymethyl)-7,8-dihydropteridin-4-ol | intracellular | 4.1.2.25 | MUS_0086 | -
4-amino-4-deoxychorismate pyruvate-lyase | H(+) + pyruvate + 4-aminobenzoate <-> 4-amino-4-deoxychorismate(1-) | intracellular | 4.1.3.38 | MUS_0084 | -
chorismate:L-glutamine aminotransferase | chorismate(2-) + L-glutamine zwitterion <-> 4-amino-4-deoxychorismate(1-) + L-glutamate | intracellular | 2.6.1.85 | MUS_0082 | -
Tetrahydrofolyl-[Glu](n):L-glutamate gamma-ligase (ADP-forming) | Tetrahydrofolyl-[Glu](n) + ATP + L-glutamate <-> Tetrahydrofolyl-[Glu](n) + ADP + phosphate | intracellular | 6.3.2.17 | MUS_3069 | -
Tetrahydrofolate:L-glutamate gamma-ligase (ADP-forming) | ATP + (6S)-5,6,7,8-tetrahydrofolate + L-glutamate <-> a tetrahydrofolate-glutamate + ADP + phosphate | intracellular | 6.3.2.17 | MUS_3069 | -
GTP 8,9-lyase (cyclic pyranopterin monophosphate-forming) | H2O + GTP <-> diphosphate(3-) + cyclic pyranopterin monophosphate hydrate | intracellular | 4.1.99.18 | MUS_0609 or MUS_4037 | -
R09395 | cyclic pyranopterin monophosphate hydrate + 2 a sulfur acceptor <-> Molybdopterin | intracellular | - | MUS_1514 or MUS_1515 | -
5,6,7,8-tetrahydrofolate:NADP+ oxidoreductase | 2 H(+) + 2 NADPH + folate <-> 2 NADP(+) + (6S)-5,6,7,8-tetrahydrofolate | intracellular | 1.5.1.3 | MUS_2051 or MUS_2357 | -
GTP 8,9-hydrolase | H(+) + H2O + GTP <-> Formamidopyrimidine nucleoside triphosphate | intracellular | 3.5.4.16 | MUS_2527 | -
formamidopyrimidine nucleoside triphosphate amidohydrolase | H2O + Formamidopyrimidine nucleoside triphosphate <-> 2 H(+) + formate + triaminopyrimidine triphosphate | intracellular | 3.5.4.16 | MUS_2527 | -
2,5-Diaminopyrimidine nucleoside triphosphate mutase | H(+) + triaminopyrimidine triphosphate <-> 2,5-Diamino-6-(5'-triphosphoryl-3',4'-trihydroxy-2'-oxopentyl)- amino-4-oxopyrimidine | intracellular | 3.5.4.16 | MUS_2527 | -
2-Amino-4-hydroxy-6-(erythro-1,2,3-trihydroxypropyl) dihydropteridine triphosphate hydrolase | H(+) + H2O + 7,8-dihydroneopterin 3'-triphosphate(4-) <-> 2,5-Diamino-6-(5'-triphosphoryl-3',4'-trihydroxy-2'-oxopentyl)- amino-4-oxopyrimidine | intracellular | 3.5.4.16 | MUS_2527 | -
7-carboxy-7-carbaguanine:ammonia ligase (ADP-forming) | H(+) + H2O + 7-cyano-7-deazaguanine + ADP + phosphate <-> NH4(+) + ATP + 7-carboxy-7-deazaguanine | intracellular | 6.3.4.20 | MUS_1457 | -
6-carboxy-5,6,7,8-tetrahydropterin ammonia-lyase | H(+) + 6-carboxy-5,6,7,8-tetrahydropterin <-> NH4(+) + 7-carboxy-7-deazaguanine | intracellular | 4.3.99.3 | MUS_1459 | -
2-Amino-4-hydroxy-6-(erythro-1,2,3-trihydroxypropyl) dihydropteridine triphosphate phosphohydrolase (alkaline optimum) | 3 H2O + 7,8-dihydroneopterin 3'-triphosphate(4-) <-> 2 H(+) + 3 phosphate + 7,8-dihydroneopterin | intracellular | 3.1.3.1 | MUS_0248 or MUS_0980 | -
2-amino-4-hydroxy-6-(erythro-1,2,3-trihydroxypropyl) dihydropteridine triphosphate lyase | H(+) + triphosphate(4-) + 6-pyruvoyl-5,6,7,8-tetrahydropterin <-> H(+) + 7,8-dihydroneopterin 3'-triphosphate(4-) | intracellular | 4.2.3.12 | MUS_1458 | -
7,8-dihydroneopterin 3'-triphosphate acetaldehyde-lyase (6-carboxy-5,6,7,8-tetrahydropterin and triphosphate-forming) | H(+) + H2O + 7,8-dihydroneopterin 3'-triphosphate(4-) <-> 2 H(+) + 6-carboxy-5,6,7,8-tetrahydropterin + triphosphate(4-) + acetaldehyde | intracellular | 4.1.2.50 | MUS_1458 | -

Genes: MUS_2051, MUS_2357, MUS_0082, MUS_0084, MUS_3069, MUS_0085, MUS_0087, MUS_0086, MUS_2527, MUS_0248, MUS_0980, MUS_1458, MUS_0609, MUS_4037, MUS_1514, MUS_1515, MUS_1459, MUS_1457